Cardiolipin Biosynthesis CL(20:5(5Z,8Z,11Z,14Z,17Z)/20:4(5Z,8Z,11Z,14Z)/14:0/16:0) (SMP0250662)

Organism: Homo sapiens
Category: Metabolite Pathway / Metabolic

Description
Cardiolipin (CL) is an important component of the inner mitochondrial membrane where it constitutes about 20% of the total lipid composition. It is essential for the optimal function of numerous enzymes that are involved in mitochondrial energy metabolism (Wikipedia). Cardiolipin biosynthesis occurs mainly in the mitochondria, but there also exists an alternative synthesis route for CDP-diacylglycerol that takes place in the endoplasmic reticulum. This second route may supplement this pathway. All membrane-localized enzymes are coloured dark green in the image. First, dihydroxyacetone phosphate (or glycerone phosphate) from glycolysis is used by the cytosolic enzyme glycerol-3-phosphate dehydrogenase [NAD(+)] to synthesize sn-glycerol 3-phosphate. Second, the mitochondrial outer membrane enzyme glycerol-3-phosphate acyltransferase esterifies an acyl-group to the sn-1 position of sn-glycerol 3-phosphate to form 1-acyl-sn-glycerol 3-phosphate (lysophosphatidic acid or LPA). Third, the enzyme 1-acyl-sn-glycerol-3-phosphate acyltransferase converts LPA into phosphatidic acid (PA or 1,2-diacyl-sn-glycerol 3-phosphate) by esterifying an acyl-group to the sn-2 position of the glycerol backbone. PA is then transferred to the inner mitochondrial membrane to continue cardiolipin synthesis. Fourth, magnesium-dependent phosphatidate cytidylyltransferase catalyzes the conversion of PA into CDP-diacylglycerol. Fifth, CDP-diacylglycerol--glycerol-3-phosphate 3-phosphatidyltransferase synthesizes phosphatidylglycerophosphate (PGP). Sixth, phosphatidylglycerophosphatase and protein-tyrosine phosphatase dephosphorylates PGP to form phosphatidylglycerol (PG). Last, cardiolipin synthase catalyzes the synthesis of cardiolipin by transferring a phosphatidyl group from a second CDP-diacylglycerol to PG. It requires a divalent metal cation cofactor.

Reactions among these elements
1. Dihydroxyacetone phosphate + NADH => Glycerol 3-phosphate + NAD; enzyme: Glycerol-3-phosphate dehydrogenase [NAD(+)], cytoplasmic (GPD1)
2. Eicosapentaenoyl-CoA + Glycerol 3-phosphate => Coenzyme A + LysoPA(20:5(5Z,8Z,11Z,14Z,17Z)/0:0); enzyme: Glycerol-3-phosphate acyltransferase (GPAM)

Proteins
Glycerol-3-phosphate dehydrogenase [NAD(+)], cytoplasmic (GPD1, P21695); 1-Acyl-sn-glycerol-3-phosphate acyltransferase epsilon (AGPAT5, Q9NUQ2); Phosphatidate cytidylyltransferase 2 (CDS2, O95674); CDP-diacylglycerol--glycerol-3-phosphate 3-phosphatidyltransferase, mitochondrial (PGS1, Q32NB8); Phosphatidylglycerophosphatase and protein-tyrosine phosphatase 1 (PTPMT1, Q8WUK0); Cardiolipin synthase (CRLS1, Q9UJA2); Glycerol-3-phosphate acyltransferase

Genes in the diagram
GPAM

Metabolites
Arachidonyl-CoA; CDP-DG(14:0/16:0); Coenzyme A; Cytidine monophosphate; Cytidine triphosphate; Dihydroxyacetone phosphate; Eicosapentaenoyl-CoA; Glycerol 3-phosphate; Hydrogen Ion; LysoPA(20:5(5Z,8Z,11Z,14Z,17Z)/0:0); NAD; NADH; PA(20:5(5Z,8Z,11Z,14Z,17Z)/20:4(5Z,8Z,11Z,14Z)); PG(16:0/16:0); Phosphate; Pyrophosphate; Water

References
PMID 16678169, PMID 21173190, PMID 22409430, PMID 16460752, PMID 24549054, PMID 7772607, PMID 14702039, PMID 17974005